One subsystem of The Consensus Genome-Scale Metabolic Model of Yeast (kaistsystemsbiology/MEResource), a genome-scale metabolic model of Saccharomyces cerevisiae S288C: 13 reactions and 3 genes.
The model file names no subsystems; reactions are grouped by the subsystem or pathway that their identifiers have in BiGG, VMH, KEGG or MetaCyc, so a group may be only a fragment of its pathway.

- CO2 [cytoplasm] <-> CO2 [endoplasmic reticulum]. CO2 transport, no gene assigned. MetaNetX MNXR96810.
- CoA [cytoplasm] <-> CoA [endoplasmic reticulum]. coenzyme A transport, no gene assigned. MetaNetX MNXR96815.
- ergosta-5,7,22,24(28)-tetraen-3beta-ol [cytoplasm] <-> ergosta-5,7,22,24(28)-tetraen-3beta-ol [endoplasmic reticulum]. ergosta-5,6,22,24,(28)-tetraen-3beta-ol transport, no gene assigned. MetaNetX MNXR97951.
- ergosterol [endoplasmic reticulum] <-> ergosterol [cytoplasm]. ergosterol transport, no gene assigned. MetaNetX MNXR97950.
- H+ [cytoplasm] <-> H+ [endoplasmic reticulum]. H+ diffusion, no gene assigned. MetaNetX MNXR100765.
- Mannan [cytoplasm] <-> Mannan [endoplasmic reticulum]. mannan transport, no gene assigned. MetaNetX MNXR101396.
- NADP(+) [cytoplasm] <-> NADP(+) [endoplasmic reticulum]. NADP(+) transport, no gene assigned. MetaNetX MNXR101896.
- NADPH [cytoplasm] <-> NADPH [endoplasmic reticulum]. NADPH transport, no gene assigned. MetaNetX MNXR101894.
- oxygen [cytoplasm] <-> oxygen [endoplasmic reticulum]. O2 transport, no gene assigned. MetaNetX MNXR102090.
- squalene [cytoplasm] <-> squalene [endoplasmic reticulum]. squalene transport, no gene assigned. MetaNetX MNXR104530.
- (S)-2,3-epoxysqualene [endoplasmic reticulum] <-> (S)-2,3-epoxysqualene [cytoplasm]. squalene-2,3-epoxide transport, no gene assigned. MetaNetX MNXR104505.
- H2O [cytoplasm] <-> H2O [endoplasmic reticulum]. water diffusion, encoded by AQY2 or AQY1. MetaNetX MNXR98641.
- sulphate [cytoplasm] <-> sulphate [endoplasmic reticulum]. Putative sulfate transporter YPR003C, encoded by YPR003C.

Genes: AQY2, AQY1, YPR003C

Subsystem: Transport, Endoplasmic Reticular